# Purine metabolism - Klebsiella variicola 342
KEGG pathway kpe00230
Organism: Klebsiella variicola 342 (Prokaryotes > Bacteria > Enterobacteria > Klebsiella)
Projected from a reference pathway through KEGG orthologs, so not all of it need apply to this organism.
Class: Metabolism > Nucleotide metabolism

## De novo purine biosynthesis, PRPP + glutamine => IMP (module M00048, complete in this genome)
Step 1: 5-Phospho-alpha-D-ribose 1-diphosphate + L-Glutamine => 5-Phosphoribosylamine. 5-Phosphoribosylamine + Diphosphate + L-Glutamate <=> L-Glutamine + 5-Phospho-alpha-D-ribose 1-diphosphate + H2O (R01072, EC 2.4.2.14). Catalysed by amidophosphoribosyltransferase: purF (KPK_1442).
Step 2: 5-Phosphoribosylamine => 5'-Phosphoribosylglycinamide. ATP + 5-Phosphoribosylamine + Glycine <=> ADP + Orthophosphate + 5'-Phosphoribosylglycinamide (R04144, EC 6.3.4.13). Catalysed by phosphoribosylamine---glycine ligase: purD (KPK_5288).
Step 3: 5'-Phosphoribosylglycinamide => 5'-Phosphoribosyl-N-formylglycinamide. 10-Formyltetrahydrofolate + 5'-Phosphoribosylglycinamide <=> Tetrahydrofolate + 5'-Phosphoribosyl-N-formylglycinamide (R04325, EC 2.1.2.2). Catalysed by phosphoribosylglycinamide formyltransferase 1: purN (KPK_1309). Alternatively: Formate + ATP + 5'-Phosphoribosylglycinamide <=> ADP + Orthophosphate + 5'-Phosphoribosyl-N-formylglycinamide (R06974, EC 6.3.1.21). Catalysed by phosphoribosylglycinamide formyltransferase 2: purT (KPK_1925).
Step 4: 5'-Phosphoribosyl-N-formylglycinamide => 2-(Formamido)-N1-(5'-phosphoribosyl)acetamidine. ATP + 5'-Phosphoribosyl-N-formylglycinamide + L-Glutamine + H2O <=> ADP + Orthophosphate + 2-(Formamido)-N1-(5'-phosphoribosyl)acetamidine + L-Glutamate (R04463, EC 6.3.5.3). Catalysed by phosphoribosylformylglycinamidine synthase: purL (KPK_1240).
Step 5: 2-(Formamido)-N1-(5'-phosphoribosyl)acetamidine => Aminoimidazole ribotide. ATP + 2-(Formamido)-N1-(5'-phosphoribosyl)acetamidine <=> ADP + Orthophosphate + Aminoimidazole ribotide (R04208, EC 6.3.3.1). Catalysed by phosphoribosylformylglycinamidine cyclo-ligase: purM (KPK_1310).
Step 6: Aminoimidazole ribotide => 5-Carboxyamino-1-(5-phospho-D-ribosyl)imidazole. ATP + Aminoimidazole ribotide + HCO3- <=> ADP + Orthophosphate + 5-Carboxyamino-1-(5-phospho-D-ribosyl)imidazole (R07404, EC 6.3.4.18). Catalysed by 5-(carboxyamino)imidazole ribonucleotide synthase: purK (KPK_4202).
Step 7: 5-Carboxyamino-1-(5-phospho-D-ribosyl)imidazole <=> 1-(5-Phospho-D-ribosyl)-5-amino-4-imidazolecarboxylate (R07405, EC 5.4.99.18). Catalysed by 5-(carboxyamino)imidazole ribonucleotide mutase: purE (KPK_4201).
Step 8: 1-(5-Phospho-D-ribosyl)-5-amino-4-imidazolecarboxylate <=> 1-(5'-Phosphoribosyl)-5-amino-4-(N-succinocarboxamide)-imidazole. ATP + 1-(5-Phospho-D-ribosyl)-5-amino-4-imidazolecarboxylate + L-Aspartate <=> ADP + Orthophosphate + 1-(5'-Phosphoribosyl)-5-amino-4-(N-succinocarboxamide)-imidazole (R04591, EC 6.3.2.6). Catalysed by phosphoribosylaminoimidazole-succinocarboxamide synthase: purC (KPK_1326).
Step 9: 1-(5'-Phosphoribosyl)-5-amino-4-(N-succinocarboxamide)-imidazole <=> 1-(5'-Phosphoribosyl)-5-amino-4-imidazolecarboxamide. 1-(5'-Phosphoribosyl)-5-amino-4-(N-succinocarboxamide)-imidazole <=> Fumarate + 1-(5'-Phosphoribosyl)-5-amino-4-imidazolecarboxamide (R04559, EC 4.3.2.2). Catalysed by adenylosuccinate lyase: purB (KPK_3412), KPK_1826.
Step 10: 1-(5'-Phosphoribosyl)-5-amino-4-imidazolecarboxamide => 1-(5'-Phosphoribosyl)-5-formamido-4-imidazolecarboxamide. 10-Formyltetrahydrofolate + 1-(5'-Phosphoribosyl)-5-amino-4-imidazolecarboxamide <=> Tetrahydrofolate + 1-(5'-Phosphoribosyl)-5-formamido-4-imidazolecarboxamide (R04560, EC 2.1.2.3). Catalysed by phosphoribosylaminoimidazolecarboxamide formyltransferase / IMP cyclohydrolase: purH (KPK_5286).
Step 11: 1-(5'-Phosphoribosyl)-5-formamido-4-imidazolecarboxamide <=> IMP. IMP + H2O <=> 1-(5'-Phosphoribosyl)-5-formamido-4-imidazolecarboxamide (R01127, EC 3.5.4.10). Catalysed by phosphoribosylaminoimidazolecarboxamide formyltransferase / IMP cyclohydrolase: purH.

## Guanine ribonucleotide biosynthesis, IMP => GDP,GTP (module M00050, complete in this genome)
Step 1: IMP => Xanthosine 5'-phosphate. IMP + NAD+ + H2O <=> Xanthosine 5'-phosphate + NADH + H+ (R01130, EC 1.1.1.205). Catalysed by IMP dehydrogenase: guaB (KPK_1283).
Step 2: Xanthosine 5'-phosphate => GMP. ATP + Xanthosine 5'-phosphate + Ammonia <=> AMP + Diphosphate + GMP (R01230, EC 6.3.5.2). Catalysed by GMP synthase (glutamine-hydrolysing): KPK_2577, KPK_2540, guaA (KPK_1284), KPK_4458. Alternatively: ATP + Xanthosine 5'-phosphate + L-Glutamine + H2O <=> AMP + Diphosphate + GMP + L-Glutamate (R01231, EC 6.3.5.2). Catalysed by GMP synthase (glutamine-hydrolysing): KPK_2577, KPK_2540, guaA, KPK_4458.
Step 3: GMP <=> GDP. ATP + GMP <=> ADP + GDP (R00332, EC 2.7.4.8). Catalysed by guanylate kinase: gmk (KPK_0100).
Step 4: GDP <=> GTP. ATP + GDP <=> ADP + GTP (R00330, EC 2.7.4.6). Catalysed by nucleoside-diphosphate kinase: ndk (KPK_1271).

## Adenine ribonucleotide biosynthesis, IMP => ADP,ATP (module M00049, complete in this genome)
Step 1: IMP => N6-(1,2-Dicarboxyethyl)-AMP. GTP + IMP + L-Aspartate <=> GDP + Orthophosphate + N6-(1,2-Dicarboxyethyl)-AMP (R01135, EC 6.3.4.4). Catalysed by adenylosuccinate synthase: purA (KPK_5091).
Step 2: N6-(1,2-Dicarboxyethyl)-AMP => AMP. N6-(1,2-Dicarboxyethyl)-AMP <=> Fumarate + AMP (R01083, EC 4.3.2.2). Catalysed by adenylosuccinate lyase: purB, KPK_1826.
Step 3: AMP <=> ADP. ATP + AMP <=> 2 ADP (R00127, EC 2.7.4.3). Catalysed by adenylate kinase: adk (KPK_4224).
Step 4: ADP <=> ATP. ATP + NDP <=> ADP + Nucleoside triphosphate (R00331, EC 2.7.4.6). Catalysed by nucleoside-diphosphate kinase: ndk.

## Deoxyribonucleotide biosynthesis, ADP/GDP/CDP/UDP => dATP/dGTP/dCTP/dUTP (module M00053, complete in this genome)
Step 1: ADP => dADP. dADP + Thioredoxin disulfide + H2O <=> Thioredoxin + ADP (R02017, EC 1.17.4.1). Catalysed by ribonucleoside-diphosphate reductase alpha chain: nrdA (KPK_1509), nrdE (KPK_1121); ribonucleoside-diphosphate reductase beta chain: nrdB (KPK_1508), nrdF (KPK_1120).
Step 2: dADP <=> dATP. ATP + dADP <=> ADP + dATP (R01137, EC 2.7.4.6). Catalysed by nucleoside-diphosphate kinase: ndk.
Step 3: New starting compound: GDP => dGDP. dGDP + Thioredoxin disulfide + H2O <=> GDP + Thioredoxin (R02019, EC 1.17.4.1). Catalysed by ribonucleoside-diphosphate reductase alpha chain: nrdA, nrdE; ribonucleoside-diphosphate reductase beta chain: nrdB, nrdF.
Step 4: dGDP <=> dGTP. ATP + dGDP <=> ADP + dGTP (R01857, EC 2.7.4.6). Catalysed by nucleoside-diphosphate kinase: ndk.
Step 5: New starting compound: CDP => dCDP. dCDP + Thioredoxin disulfide + H2O <=> Thioredoxin + CDP (R02024, EC 1.17.4.1). Catalysed by ribonucleoside-diphosphate reductase alpha chain: nrdA, nrdE; ribonucleoside-diphosphate reductase beta chain: nrdB, nrdF.
Step 6: dCDP => dCTP. ATP + dCDP <=> ADP + dCTP (R02326, EC 2.7.4.6). Catalysed by nucleoside-diphosphate kinase: ndk.
Step 7: New starting compound: UDP => dUDP. dUDP + Thioredoxin disulfide + H2O <=> Thioredoxin + UDP (R02018, EC 1.17.4.1). Catalysed by ribonucleoside-diphosphate reductase alpha chain: nrdA, nrdE; ribonucleoside-diphosphate reductase beta chain: nrdB, nrdF.
Step 8: dUDP => dUTP. ATP + dUDP <=> ADP + dUTP (R02331, EC 2.7.4.6). Catalysed by nucleoside-diphosphate kinase: ndk.

## Purine degradation, xanthine => urea (module M00546, partly present)
Step 1: Xanthine => Urate. Reaction R02103 or R02107. No gene is listed for this step.
Step 2: Urate => 5-Hydroxyisourate. Urate + NADH + H+ + Oxygen <=> 5-Hydroxyisourate + NAD+ + H2O (R09514, EC 1.14.13.113). Catalysed by FAD-dependent urate hydroxylase: KPK_2712.
Step 3: 5-Hydroxyisourate => 5-Hydroxy-2-oxo-4-ureido-2,5-dihydro-1H-imidazole-5-carboxylate. 5-Hydroxyisourate + H2O <=> 5-Hydroxy-2-oxo-4-ureido-2,5-dihydro-1H-imidazole-5-carboxylate (R06601, EC 3.5.2.17). Catalysed by 5-hydroxyisourate hydrolase: KPK_2708, uraH (KPK_4107).
Step 4: 5-Hydroxy-2-oxo-4-ureido-2,5-dihydro-1H-imidazole-5-carboxylate => (S)-Allantoin. 5-Hydroxy-2-oxo-4-ureido-2,5-dihydro-1H-imidazole-5-carboxylate <=> (S)-Allantoin + CO2 (R06604, EC 4.1.1.97). Catalysed by 2-oxo-4-hydroxy-4-carboxy-5-ureidoimidazoline decarboxylase: uraD (KPK_2709).
Step 5: (S)-Allantoin <=> Allantoate. (S)-Allantoin + H2O <=> Allantoate (R02425, EC 3.5.2.5). Catalysed by allantoinase: KPK_2572.
Step 6: Allantoate <=> Urea. Reaction R02422. No gene is listed for this step.

## Adenine ribonucleotide degradation, AMP => Urate (module M00958, partly present)
Step 1: AMP => IMP. Reaction R00181. No gene is listed for this step.
Step 2: IMP => Inosine. IMP + H2O <=> Inosine + Orthophosphate (R01126, EC 3.1.3.5, 3.1.3.-). Catalysed by 5'-nucleotidase: nagD (KPK_3877); 5'/3'-nucleotidase: surE (KPK_1017); 5'-nucleotidase / UDP-sugar diphosphatase: ushA (KPK_4219); GMP/IMP 5'-nucleotidase: KPK_0346.
Step 3: From the substrate of step 1: AMP => Adenosine. AMP + H2O <=> Adenosine + Orthophosphate (R00183, EC 3.1.3.5). Catalysed by 5'-nucleotidase: nagD; 5'/3'-nucleotidase: surE; 5'-nucleotidase / UDP-sugar diphosphatase: ushA.
Step 4: Adenosine => Inosine. Adenosine + H2O <=> Inosine + Ammonia (R01560, EC 3.5.4.4). Catalysed by adenosine deaminase: add (KPK_2390); purine-nucleoside/S-methyl-5'-thioadenosine phosphorylase / adenosine deaminase: KPK_1205, KPK_2208.
Step 5: Inosine <=> Hypoxanthine. Inosine + Orthophosphate <=> Hypoxanthine + alpha-D-Ribose 1-phosphate (R01863, EC 2.4.2.1). Catalysed by purine-nucleoside phosphorylase: deoD (KPK_4774); purine-nucleoside/S-methyl-5'-thioadenosine phosphorylase / adenosine deaminase: KPK_1205, KPK_2208; purine/pyrimidine-nucleoside phosphorylase: KPK_4351.
Step 6: Hypoxanthine => Xanthine. Reaction R01768 or R01769. No gene is listed for this step.
Step 7: Xanthine => Urate. Reaction R02103 or R02107. No gene is listed for this step.

## Guanine ribonucleotide degradation, GMP => Urate (module M00959, partly present)
Step 1: GMP => Guanosine. GMP + H2O <=> Guanosine + Orthophosphate (R01227, EC 3.1.3.5, 3.1.3.-). Catalysed by 5'-nucleotidase: nagD; 5'/3'-nucleotidase: surE; 5'-nucleotidase / UDP-sugar diphosphatase: ushA; GMP/IMP 5'-nucleotidase: KPK_0346.
Step 2: Guanosine <=> Guanine. Guanosine + Orthophosphate <=> Guanine + alpha-D-Ribose 1-phosphate (R02147, EC 2.4.2.1). Catalysed by purine-nucleoside phosphorylase: deoD; purine-nucleoside/S-methyl-5'-thioadenosine phosphorylase / adenosine deaminase: KPK_1205, KPK_2208; purine/pyrimidine-nucleoside phosphorylase: KPK_4351.
Step 3: Guanine => Xanthine. Guanine + H2O <=> Xanthine + Ammonia (R01676, EC 3.5.4.3). Catalysed by guanine deaminase: guaD (KPK_2568), KPK_1406.
Step 4: Xanthine => Urate. Reaction R02103 or R02107. No gene is listed for this step.

## Further reactions
- D-Ribose 5-phosphate => 5-Phospho-alpha-D-ribose 1-diphosphate. ATP + D-Ribose 5-phosphate <=> AMP + 5-Phospho-alpha-D-ribose 1-diphosphate (R01049, EC 2.7.6.1). Catalysed by ribose-phosphate pyrophosphokinase: prs (KPK_2065).
- 1-(5'-Phosphoribosyl)-5-amino-4-imidazolecarboxamide <=> 5-Amino-4-imidazolecarboxyamide. 1-(5'-Phosphoribosyl)-5-amino-4-imidazolecarboxamide + Diphosphate <=> 5-Amino-4-imidazolecarboxyamide + 5-Phospho-alpha-D-ribose 1-diphosphate (R04378, EC 2.4.2.7). Catalysed by adenine phosphoribosyltransferase: apt (KPK_4229).
- AMP => Adenine. AMP + H2O <=> Adenine + D-Ribose 5-phosphate (R00182, EC 3.2.2.4). Catalysed by AMP nucleosidase: amn (KPK_1745); pyrimidine/purine-5'-nucleotide nucleosidase: KPK_0984.
- Adenine => Hypoxanthine. Adenine + H2O <=> Hypoxanthine + Ammonia (R01244, EC 3.5.4.2). Catalysed by adenine deaminase: KPK_1614.
- Hypoxanthine => IMP. IMP + Diphosphate <=> Hypoxanthine + 5-Phospho-alpha-D-ribose 1-diphosphate (R01132, EC 2.4.2.8). Catalysed by hypoxanthine phosphoribosyltransferase: hpt (KPK_4603).
- Adenine <=> Deoxyadenosine. Deoxyadenosine + Orthophosphate <=> Adenine + 2-Deoxy-D-ribose 1-phosphate (R02557, EC 2.4.2.1). Catalysed by purine-nucleoside phosphorylase: deoD.
- dAMP <=> dADP. ATP + dAMP <=> ADP + dADP (R01547, EC 2.7.4.3). Catalysed by adenylate kinase: adk.
- dAMP <=> Deoxyadenosine. dAMP + H2O <=> Deoxyadenosine + Orthophosphate (R02088, EC 3.1.3.5, 3.1.3.89). Catalysed by 5'-nucleotidase: nagD; 5'/3'-nucleotidase: surE; 5'-deoxynucleotidase: yfbR (KPK_1466); 5'-nucleotidase / UDP-sugar diphosphatase: ushA.
- Deoxyadenosine => Deoxyinosine. Deoxyadenosine + H2O <=> Deoxyinosine + Ammonia (R02556, EC 3.5.4.4). Catalysed by adenosine deaminase: add.
- Deoxyinosine <=> Hypoxanthine. Deoxyinosine + Orthophosphate <=> Hypoxanthine + 2-Deoxy-D-ribose 1-phosphate (R02748, EC 2.4.2.1). Catalysed by purine-nucleoside phosphorylase: deoD.
- AMP <=> Adenine. AMP + Diphosphate <=> Adenine + 5-Phospho-alpha-D-ribose 1-diphosphate (R00190, EC 2.4.2.7). Catalysed by adenine phosphoribosyltransferase: apt.
- Inosine <=> IMP. ATP + Inosine <=> ADP + IMP (R01131, EC 2.7.1.73). Catalysed by inosine kinase: gsk (KPK_4222).
- Adenosine <=> Adenine. Adenosine + Orthophosphate <=> Adenine + alpha-D-Ribose 1-phosphate (R01561, EC 2.4.2.1). Catalysed by purine-nucleoside phosphorylase: deoD; purine-nucleoside/S-methyl-5'-thioadenosine phosphorylase / adenosine deaminase: KPK_1205, KPK_2208; purine/pyrimidine-nucleoside phosphorylase: KPK_4351.
- Xanthine => Xanthosine 5'-phosphate. Xanthosine 5'-phosphate + Diphosphate <=> Xanthine + 5-Phospho-alpha-D-ribose 1-diphosphate (R02142, EC 2.4.2.22, 2.4.2.8). Catalysed by hypoxanthine phosphoribosyltransferase: hpt; xanthine phosphoribosyltransferase: gpt (KPK_4482).
- Xanthosine 5'-phosphate => Xanthosine. Xanthosine 5'-phosphate + H2O <=> Xanthosine + Orthophosphate (R02719, EC 3.1.3.5). Catalysed by 5'-nucleotidase: nagD; 5'/3'-nucleotidase: surE; 5'-nucleotidase / UDP-sugar diphosphatase: ushA.
- Xanthosine <=> Xanthine. Xanthosine + Orthophosphate <=> Xanthine + alpha-D-Ribose 1-phosphate (R02297, EC 2.4.2.1). Catalysed by purine-nucleoside phosphorylase: deoD; purine/pyrimidine-nucleoside phosphorylase: KPK_4351.
- (S)-Allantoin <=> (R)(-)-Allantoin (R03925, EC 5.1.99.3). Catalysed by allantoin racemase: hyuE (KPK_2571).
- Allantoate => (S)-Ureidoglycine. Allantoate + H2O <=> (S)-Ureidoglycine + Ammonia + CO2 (R02423, EC 3.5.3.9). Catalysed by allantoate deiminase: amaB (KPK_2609).
- Urea => HCO3- + Ammonia. Urea + 2 H2O <=> HCO3- + 2 Ammonia (R13420, EC 3.5.1.5). Catalysed by urease subunit alpha: ureC (KPK_0652); urease subunit beta: ureB (KPK_0653); urease subunit gamma: ureA (KPK_0654).
- Oxalureate => Oxamate + Carbamoyl phosphate. Carbamoyl phosphate + Oxamate <=> Orthophosphate + Oxalureate (R02937, EC 2.1.3.5). Catalysed by oxamate carbamoyltransferase: KPK_2600.
- Oxamate => Oxalate + Ammonia. Oxamate + H2O <=> Oxalate + Ammonia (R11617, EC 3.5.1.126). Catalysed by oxamate amidohydrolase: KPK_2602.
- (S)-Ureidoglycine => Glycine + Oxalureate. (S)-Ureidoglycine + Glyoxylate <=> Glycine + Oxalureate (R10908, EC 2.6.1.112). Catalysed by (S)-ureidoglycine---glyoxylate transaminase: KPK_2608.
- P1,P4-Bis(5'-adenosyl)tetraphosphate => ADP. P1,P4-Bis(5'-adenosyl)tetraphosphate + H2O <=> 2 ADP (R00125, EC 3.6.1.41). Catalysed by bis(5'-nucleosyl)-tetraphosphatase (symmetrical): apaH (KPK_4696).
- ATP => AMP. ATP + H2O <=> AMP + Diphosphate (R00087, EC 3.6.1.9). Catalysed by nucleoside triphosphate diphosphatase: KPK_0997.
- ATP => 3',5'-Cyclic AMP. ATP <=> 3',5'-Cyclic AMP + Diphosphate (R00089, EC 4.6.1.1). Catalysed by adenylate cyclase, class 1: cyaA (KPK_5373).
- 3',5'-Cyclic AMP => AMP. 3',5'-Cyclic AMP + H2O <=> AMP (R00191, EC 3.1.4.53). Catalysed by 3',5'-cyclic-AMP phosphodiesterase: cpdA (KPK_0676), KPK_4985.
- ATP => dATP. ATP + Formate <=> dATP + CO2 + H2O (R11634, EC 1.1.98.6). Catalysed by ribonucleoside-triphosphate reductase (formate): nrdD (KPK_5019).
- GMP => IMP. IMP + Ammonia + NADP+ <=> GMP + NADPH + H+ (R01134, EC 1.7.1.7). Catalysed by GMP reductase: guaC (KPK_4633).
- GMP <=> Guanosine. ATP + Guanosine <=> ADP + GMP (R01228, EC 2.7.1.73). Catalysed by inosine kinase: gsk.
- Guanine => GMP. GMP + Diphosphate <=> Guanine + 5-Phospho-alpha-D-ribose 1-diphosphate (R01229, EC 2.4.2.22, 2.4.2.8). Catalysed by hypoxanthine phosphoribosyltransferase: hpt; xanthine phosphoribosyltransferase: gpt.
- dGTP => dGMP. dGTP + H2O <=> dGMP + Diphosphate (R01855, EC 3.6.1.-). Catalysed by XTP/dITP diphosphohydrolase: rdgB (KPK_0721).
- dGMP <=> Deoxyguanosine. dGMP + H2O <=> Deoxyguanosine + Orthophosphate (R01968, EC 3.1.3.5, 3.1.3.89). Catalysed by 5'-nucleotidase: nagD; 5'/3'-nucleotidase: surE; 5'-deoxynucleotidase: yfbR; 5'-nucleotidase / UDP-sugar diphosphatase: ushA.
- dGMP <=> dGDP. ATP + dGMP <=> ADP + dGDP (R02090, EC 2.7.4.8). Catalysed by guanylate kinase: gmk.
- N6-Succino-2-amino-2'-deoxyadenylate => dZMP. N6-Succino-2-amino-2'-deoxyadenylate <=> dZMP + Fumarate (R12851, EC 4.3.2.2). Catalysed by adenylosuccinate lyase: purB, KPK_1826.
- dZMP => dZDP. dZMP + ATP <=> dZDP + ADP (R12852, EC 2.7.4.8). Catalysed by guanylate kinase: gmk.
- dZDP => dZTP. dZDP + ATP <=> dZTP + ADP (R12853, EC 2.7.4.6). Catalysed by nucleoside-diphosphate kinase: ndk.
- Deoxyguanosine <=> Guanine. Deoxyguanosine + Orthophosphate <=> Guanine + 2-Deoxy-D-ribose 1-phosphate (R01969, EC 2.4.2.1). Catalysed by purine-nucleoside phosphorylase: deoD.
- dGTP => Deoxyguanosine. dGTP + H2O <=> Deoxyguanosine + Triphosphate (R01856, EC 3.1.5.1). Catalysed by dGTPase: dgt (KPK_4558).
- GTP => GMP. GTP + H2O <=> GMP + Diphosphate (R00426, EC 3.6.1.9). Catalysed by nucleoside triphosphate diphosphatase: KPK_0997.
- GTP => Guanosine 3'-diphosphate 5'-triphosphate. ATP + GTP <=> AMP + Guanosine 3'-diphosphate 5'-triphosphate (R00429, EC 2.7.6.5). Catalysed by GTP pyrophosphokinase: relA (KPK_0996); GTP diphosphokinase / guanosine-3',5'-bis(diphosphate) 3'-diphosphatase: spoT (KPK_0098).
- Guanosine 3'-diphosphate 5'-triphosphate <=> Guanosine 3',5'-bis(diphosphate). Guanosine 3'-diphosphate 5'-triphosphate + H2O <=> Guanosine 3',5'-bis(diphosphate) + Orthophosphate (R03409, EC 3.6.1.11, 3.6.1.40). Catalysed by exopolyphosphatase / guanosine-5'-triphosphate,3'-diphosphate pyrophosphatase: gppA (KPK_5399), ppx (KPK_1303).
- Guanosine 3',5'-bis(diphosphate) <=> GDP. Guanosine 3',5'-bis(diphosphate) + H2O <=> GDP + Diphosphate (R00336, EC 3.1.7.2). Catalysed by GTP diphosphokinase / guanosine-3',5'-bis(diphosphate) 3'-diphosphatase: spoT.
- GTP => 3',5'-Cyclic GMP. GTP <=> 3',5'-Cyclic GMP + Diphosphate (R00434, EC 4.6.1.1). Catalysed by adenylate cyclase, class 1: cyaA.
- GTP => dGTP. GTP + Formate <=> dGTP + CO2 + H2O (R11633, EC 1.1.98.6). Catalysed by ribonucleoside-triphosphate reductase (formate): nrdD.
- ITP => IDP. ITP + H2O <=> IDP + Orthophosphate (R00719, EC 3.6.1.73). Catalysed by inosine/xanthosine triphosphatase: KPK_4766.
- IDP <=> ITP. ATP + IDP <=> ADP + ITP (R00722, EC 2.7.4.6). Catalysed by nucleoside-diphosphate kinase: ndk.
- ITP => IMP. ITP + H2O <=> IMP + Diphosphate (R00720, EC 3.6.1.66). Catalysed by XTP/dITP diphosphohydrolase: rdgB; nucleoside triphosphate diphosphatase: KPK_0997.
- ADP-ribose => D-Ribose 5-phosphate. ADP-ribose + H2O <=> AMP + D-Ribose 5-phosphate (R01054, EC 3.6.1.13, 3.6.1.-). Catalysed by ADP-ribose diphosphatase: KPK_0674, KPK_0067; ADP compounds hydrolase: nudE (KPK_0348).
- alpha-D-Ribose 1-phosphate <=> D-Ribose 5-phosphate (R01057, EC 5.4.2.2, 5.4.2.7). Catalysed by phosphoglucomutase: pgm (KPK_3859); phosphopentomutase: deoB (KPK_4775).
- XTP => Xanthosine 5'-phosphate. XTP + H2O <=> Xanthosine 5'-phosphate + Diphosphate (R02720, EC 3.6.1.66). Catalysed by XTP/dITP diphosphohydrolase: rdgB.
- dIDP <=> dITP. ATP + dIDP <=> ADP + dITP (R03530, EC 2.7.4.6). Catalysed by nucleoside-diphosphate kinase: ndk.
- dITP => 2'-Deoxyinosine 5'-phosphate. dITP + H2O <=> 2'-Deoxyinosine 5'-phosphate + Diphosphate (R03531, EC 3.6.1.66). Catalysed by XTP/dITP diphosphohydrolase: rdgB.
- 2',3'-Cyclic AMP => 3'-AMP. 2',3'-Cyclic AMP + H2O <=> 3'-AMP (R03537, EC 3.1.4.16). Catalysed by 2',3'-cyclic-nucleotide 2'-phosphodiesterase / 3'-nucleotidase: cpdB (KPK_5062).
- 3'-AMP => Adenosine. 3'-AMP + H2O <=> Adenosine + Orthophosphate (R01562, EC 3.1.3.6). Catalysed by 2',3'-cyclic-nucleotide 2'-phosphodiesterase / 3'-nucleotidase: cpdB; 5'/3'-nucleotidase: surE.
- 2',3'-Cyclic GMP => Guanosine 3'-phosphate. 2',3'-Cyclic GMP + H2O <=> Guanosine 3'-phosphate (R05135, EC 3.1.4.16). Catalysed by 2',3'-cyclic-nucleotide 2'-phosphodiesterase / 3'-nucleotidase: cpdB.
- Guanosine 3'-phosphate => Guanosine. Guanosine 3'-phosphate + H2O <=> Guanosine + Orthophosphate (R02148, EC 3.1.3.6). Catalysed by 2',3'-cyclic-nucleotide 2'-phosphodiesterase / 3'-nucleotidase: cpdB; 5'/3'-nucleotidase: surE.
- Sulfate => Adenylyl sulfate. ATP + Sulfate <=> Diphosphate + Adenylyl sulfate (R00529, EC 2.7.7.4). Catalysed by sulfate adenylyltransferase subunit 1: cysN (KPK_1010); sulfate adenylyltransferase subunit 2: cysD (KPK_1009).
- Adenylyl sulfate => 3'-Phosphoadenylyl sulfate. ATP + Adenylyl sulfate <=> ADP + 3'-Phosphoadenylyl sulfate (R00509, EC 2.7.1.25). Catalysed by adenylylsulfate kinase: cysC (KPK_1011).

## Modules complete in this genome
- De novo purine biosynthesis, PRPP + glutamine => IMP (M00048)
- Adenine ribonucleotide biosynthesis, IMP => ADP,ATP (M00049)
- Guanine ribonucleotide biosynthesis, IMP => GDP,GTP (M00050)
- Deoxyribonucleotide biosynthesis, ADP/GDP/CDP/UDP => dATP/dGTP/dCTP/dUTP (M00053)
- PRPP biosynthesis, ribose-5P => PRPP (M00005)
